Model Exported from COBRA Toolbox (cnapy-org/CNApy-projects): Folate Metabolism
Organism: Escherichia coli str. K-12 substr. MG1655
6 reactions and 7 genes.
The model file names no subsystems; reactions are grouped by the subsystem or pathway that their identifiers have in BiGG, VMH, KEGG or MetaCyc, so a group may be only a fragment of its pathway.

reaction | equation | compartment | EC | gene rule | PMID
Formyltetrahydrofolate deformylase | 10-Formyltetrahydrofolate + H2O → H+ + 5,6,7,8-Tetrahydrofolate + Formate | cytoplasm | 3.5.1.10 | purU [b1232] | -
Formate-tetrahydrofolate ligase | ATP + 5,6,7,8-Tetrahydrofolate + Formate → 10-Formyltetrahydrofolate + ADP + Phosphate | cytoplasm | 6.3.4.3 | - | -
Methenyltetrahydrofolate cyclohydrolase | H2O + 5,10-Methenyltetrahydrofolate ⇌ 10-Formyltetrahydrofolate + H+ | cytoplasm | 3.5.4.9, 1.5.1.15 | folD [b0529] | -
Glycine Cleavage System | Nicotinamide adenine dinucleotide + 5,6,7,8-Tetrahydrofolate + Glycine → Ammonium + 5,10-Methylenetetrahydrofolate + Nicotinamide adenine dinucleotide - reduced + CO2 | cytoplasm | 1.4.4.2, 1.8.1.4, 2.1.2.10 | gcvH [b2904] and gcvP [b2903] and lpd [b0116] and gcvT [b2905] | -
Methylenetetrahydrofolate dehydrogenase (NADP) | Nicotinamide adenine dinucleotide phosphate + 5,10-Methylenetetrahydrofolate ⇌ 5,10-Methenyltetrahydrofolate + Nicotinamide adenine dinucleotide phosphate - reduced | cytoplasm | 1.5.1.5 | folD [b0529] | -
5,10-methylenetetrahydrofolate reductase (NADH) | 2 H+ + 5,10-Methylenetetrahydrofolate + Nicotinamide adenine dinucleotide - reduced → 5-Methyltetrahydrofolate + Nicotinamide adenine dinucleotide | cytoplasm | 1.5.1.20 | metF [b3941] | -